One subsystem of Path2Models BMID000000140752, a genome-scale metabolic model of Streptococcus infantarius (strain CJ18): 9 reactions and 7 genes.
The model assigns no subsystems; reactions are grouped by the KEGG pathway of their KEGG reaction, so a group may be only a fragment of its pathway. Arrows are two-way because the pipeline did not curate directions.

reaction | equation | compartment | EC | gene rule | PMID
Hydrogen selenide:NADP+ oxidoreductase | 2 H(+) + 3 H2O + 3 NADP(+) + hydrogen selenide <-> 5 H(+) + selenous acid + 3 NADPH | intracellular | 1.8.1.2, 1.8.1.9 | Sinf_0385 or Sinf_1138 | -
Selenomethionine:tRNAMet ligase (AMP-forming) | diphosphate(3-) + AMP + Sem-tRNA(Met) <-> L-selenomethionine + ATP + tRNA(Met) | intracellular | 6.1.1.10 | Sinf_1468 | -
5-methyltetrahydropteroyltri-L-glutamate:L-selenohomocysteine Se-methyltransferase | 5 H(+) + L-selenomethionine + tetrahydropteroyltri-L-glutamate(4-) <-> 5 H(+) + selenohomocysteine + 5-methyltetrahydropteroyltri-L-glutamate(4-) | intracellular | 2.1.1.13, 2.1.1.14 | Sinf_1134 | -
Selenocystathionine L-homocysteine-lyase (deaminating) | 2 H(+) + NH4(+) + pyruvate + selenohomocysteine <-> 2 H(+) + L-selenocystathionine + H2O | intracellular | 4.4.1.8 | Sinf_1496 | -
O-phosphorylhomoserine:selenocysteine Se-(3-amino-3-carboxypropyl)transferase | H(+) + O-phosphonato-L-homoserine(2-) + L-selenocysteine zwitterion <-> H(+) + L-selenocystathionine + phosphate | intracellular | 2.5.1.-, 2.5.1.48 | Sinf_1497 | -
O4-succinyl-L-homoserine:L-selenocysteine Se-(3-amino-3-carboxypropyl)transferase | H(+) + L-selenocystathionine + succinate(2-) <-> L-selenocysteine zwitterion + O-succinyl-L-homoserinate(1-) | intracellular | 2.5.1.48 | Sinf_1497 | -
L-selenocysteine selenide-lyase (L-alanine-forming) | H(+) + L-alanine zwitterion + an oxidized electron acceptor + hydrogen selenide <-> AH2 + L-selenocysteine zwitterion | intracellular | 4.4.1.16 | Sinf_0301 | -
Se-methyl-L-selenocysteine methaneselenol-lyase (deaminating; pyruvate-forming) | H2O + Se-methyl-L-selenocysteine zwitterion <-> NH4(+) + pyruvate + methylselenol | intracellular | 4.4.1.16 | Sinf_0301 | -
methaneselenol:NADP+ oxidoreductase | 2 H2O + 2 NADP(+) + methylselenol <-> 2 H(+) + Methylselenic acid + 2 NADPH | intracellular | 1.8.1.9 | Sinf_0385 or Sinf_1138 | -

Genes: Sinf_0385, Sinf_1138, Sinf_1468, Sinf_1497, Sinf_0301, Sinf_1496, Sinf_1134

Subsystem: Selenocompound metabolism